Thiamine metabolism - Brucella abortus BER
KEGG pathway babs00730
Organism: Brucella abortus BER (Prokaryotes > Bacteria > Alphaproteobacteria > Brucella)
Projected from a reference pathway through KEGG orthologs, so not all of it need apply to this organism.
Class: Metabolism > Metabolism of cofactors and vitamins

Thiamine salvage pathway, HMP/HET => TMP (module M00899, partly present):
1. 5-(2-Hydroxyethyl)-4-methylthiazole => 4-Methyl-5-(2-phosphooxyethyl)thiazole. Reaction R04448. No gene is listed for this step.
2. New starting compound: 4-Amino-5-hydroxymethyl-2-methylpyrimidine => 4-Amino-2-methyl-5-(phosphooxymethyl)pyrimidine. ATP + 4-Amino-5-hydroxymethyl-2-methylpyrimidine <=> ADP + 4-Amino-2-methyl-5-(phosphooxymethyl)pyrimidine (R03471, EC 2.7.1.49). Catalysed by hydroxymethylpyrimidine/phosphomethylpyrimidine kinase: thiD (DK51_1238).
3. 4-Amino-2-methyl-5-(phosphooxymethyl)pyrimidine => 4-Amino-5-hydroxymethyl-2-methylpyrimidine diphosphate. ATP + 4-Amino-2-methyl-5-(phosphooxymethyl)pyrimidine <=> ADP + 4-Amino-5-hydroxymethyl-2-methylpyrimidine diphosphate (R04509, EC 2.7.4.7). Catalysed by hydroxymethylpyrimidine/phosphomethylpyrimidine kinase: thiD.
4. 4-Amino-5-hydroxymethyl-2-methylpyrimidine diphosphate + 4-Methyl-5-(2-phosphooxyethyl)thiazole => Thiamin monophosphate. 4-Amino-5-hydroxymethyl-2-methylpyrimidine diphosphate + 4-Methyl-5-(2-phosphooxyethyl)thiazole <=> Diphosphate + Thiamin monophosphate (R03223, EC 2.5.1.3). Catalysed by thiamine-phosphate pyrophosphorylase: thiE (DK51_1242), DK51_1888.

Further reactions:
* 1-Deoxy-D-xylulose 5-phosphate + Iminoglycine + Thiocarboxy-[sulfur-carrier protein] => 2-[(2R,5Z)-2-Carboxy-4-methylthiazol-5(2H)-ylidene]ethyl phosphate. 1-Deoxy-D-xylulose 5-phosphate + Iminoglycine + Thiocarboxy-[sulfur-carrier protein] <=> 2-[(2R,5Z)-2-Carboxy-4-methylthiazol-5(2H)-ylidene]ethyl phosphate + Sulfur-carrier protein + 2 H2O (R10247, EC 2.8.1.10). Catalysed by thiazole synthase: DK51_1241.
* 4-Amino-5-hydroxymethyl-2-methylpyrimidine diphosphate + 2-(2-Carboxy-4-methylthiazol-5-yl)ethyl phosphate => Thiamin monophosphate. 4-Amino-5-hydroxymethyl-2-methylpyrimidine diphosphate + 2-(2-Carboxy-4-methylthiazol-5-yl)ethyl phosphate <=> Thiamin monophosphate + Diphosphate + CO2 (R10712, EC 2.5.1.3). Catalysed by thiamine-phosphate pyrophosphorylase: thiE, DK51_1888.
* Glycine => Iminoglycine. Glycine + Oxygen <=> Iminoglycine + Hydrogen peroxide (R07463, EC 1.4.3.19). Catalysed by glycine oxidase: thiO (DK51_1239).
* Thiamin monophosphate => Thiamine. Thiamin monophosphate + H2O <=> Thiamine + Orthophosphate (R02135, EC 3.1.3.1). Catalysed by alkaline phosphatase: phoA (DK51_275).
* Thiamine => Thiamin diphosphate. ATP + Thiamine <=> AMP + Thiamin diphosphate (R00619, EC 2.7.6.2). Catalysed by thiamine pyrophosphokinase: DK51_1844.
* Thiamin diphosphate => Thiamin triphosphate. Thiamin diphosphate + ADP <=> Thiamin triphosphate + AMP (R11319, EC 2.7.4.3). Catalysed by adenylate kinase: DK51_264, DK51_728.
* Thiamine => 4-Amino-5-hydroxymethyl-2-methylpyrimidine + 5-(2-Hydroxyethyl)-4-methylthiazole. Thiamine + H2O <=> 4-Amino-5-hydroxymethyl-2-methylpyrimidine + 5-(2-Hydroxyethyl)-4-methylthiazole + H+ (R02133, EC 3.5.99.2). Catalysed by thiaminase (transcriptional activator TenA): tenA (DK51_1244).
* 4-Amino-5-aminomethyl-2-methylpyrimidine => 4-Amino-5-hydroxymethyl-2-methylpyrimidine. 4-Amino-5-aminomethyl-2-methylpyrimidine + H2O <=> 4-Amino-5-hydroxymethyl-2-methylpyrimidine + Ammonia (R09993, EC 3.5.99.2). Catalysed by thiaminase (transcriptional activator TenA): tenA.
* D-Glyceraldehyde 3-phosphate + Pyruvate => 1-Deoxy-D-xylulose 5-phosphate. Pyruvate + D-Glyceraldehyde 3-phosphate <=> 1-Deoxy-D-xylulose 5-phosphate + CO2 (R05636, EC 2.2.1.7). Catalysed by 1-deoxy-D-xylulose-5-phosphate synthase: dxs (DK51_1001).
* [Enzyme]-cysteine + L-Cysteine => [Enzyme]-S-sulfanylcysteine. [Enzyme]-cysteine + L-Cysteine <=> [Enzyme]-S-sulfanylcysteine + L-Alanine (R07460, EC 2.8.1.7). Catalysed by cysteine desulfurase: DK51_538.
